iML1515_TGECKO (SchubertP/DeleteriousGenes): Reactions with no subsystem (part 25 of 33)
Organism: Escherichia coli str. K-12 substr. MG1655
7020 reactions and 1496 genes.

4581. log reactant concentration of M_ctp_c
   5.70801 ∆rG' for R_CTPS2 + 5.70801 ∆rG' for R_NDPK3 + 5.70801 ∆rG' for R_PYK4 -> 5.70801 ∆rG' for R_KDOCT2 + 5.70801 ∆rG' for R_PPNCL2 + 5.70801 ∆rG' for R_NTPP4 + 5.70801 ∆rG' for R_MEPCT + 5.70801 ∆rG' for R_NTP5 + 5.70801 ∆rG' for R_DASYN160 + 5.70801 ∆rG' for R_DASYN161 + 5.70801 ∆rG' for R_DASYN181 + 5.70801 ∆rG' for R_DASYN140 + 5.70801 ∆rG' for R_DASYN180 + 5.70801 ∆rG' for R_DASYN141 + 5.70801 ∆rG' for R_DASYN120  (cytosol)

4582. log reactant concentration of M_cdpdddecg_c
   5.70801 ∆rG' for R_DASYN120 -> 5.70801 ∆rG' for R_PGSA120 + 5.70801 ∆rG' for R_CDAPPA120 + 5.70801 ∆rG' for R_PSSA120  (cytosol)

4583. log reactant concentration of M_pa120_c
   5.70801 ∆rG' for R_DAGK120 + 5.70801 ∆rG' for R_CDAPPA120 -> 5.70801 ∆rG' for R_PA120abcpp + 5.70801 ∆rG' for R_PAPA120 + 5.70801 ∆rG' for R_DASYN120  (cytosol)

4584. log reactant concentration of M_pa120_p
   5.70801 ∆rG' for R_PA120abcpp + 5.70801 ∆rG' for R_CLPNH120pp -> 5.70801 ∆rG' for R_PAPA120pp + 5.70801 ∆rG' for R_PLIPA2A120pp + 5.70801 ∆rG' for R_PLIPA1A120pp  (cytosol)

4585. log reactant concentration of M_12dgr120_p
   5.70801 ∆rG' for R_PAPA120pp -> 5.70801 ∆rG' for R_12DGR120tipp  (cytosol)

4586. log reactant concentration of M_12dgr120_c
   5.70801 ∆rG' for R_12DGR120tipp + 5.70801 ∆rG' for R_PAPA120 -> 5.70801 ∆rG' for R_DAGK120  (cytosol)

4587. log reactant concentration of M_ddca_p
   5.70801 ∆rG' for R_DDCAtexi + 5.70801 ∆rG' for R_PLIPA1E120pp + 5.70801 ∆rG' for R_PLIPA1G120pp + 5.70801 ∆rG' for R_LPLIPAL1G120pp + 5.70801 ∆rG' for R_PLIPA2A120pp + 5.70801 ∆rG' for R_PLIPA2E120pp + 5.70801 ∆rG' for R_LPLIPAL1A120pp + 5.70801 ∆rG' for R_LPLIPAL1E120pp + 5.70801 ∆rG' for R_PLIPA1A120pp + 5.70801 ∆rG' for R_PLIPA2G120pp -> 5.70801 ∆rG' for R_FACOAL120t2pp  (cytosol)

4588. log reactant concentration of M_ddcacoa_c
   5.70801 ∆rG' for R_FACOAL120t2pp -> 5.70801 ∆rG' for R_ACACT6r + 5.70801 ∆rG' for R_FACOAE120 + 5.70801 ∆rG' for R_ACOAD5f  (cytosol)

4589. log reactant concentration of M_3otdcoa_c
   5.70801 ∆rG' for R_ACACT6r -> 5.70801 ∆rG' for R_HACD6  (cytosol)

4590. log reactant concentration of M_3htdcoa_c
   5.70801 ∆rG' for R_HACD6 -> 5.70801 ∆rG' for R_ECOAH6  (cytosol)

4591. log reactant concentration of M_td2coa_c
   5.70801 ∆rG' for R_ECOAH6 + 5.70801 ∆rG' for R_ACOAD6f + 5.70801 ∆rG' for R_CTECOAI6 ->  (cytosol)

4592. log reactant concentration of M_fadh2_c
   5.70801 ∆rG' for R_FADRx + 5.70801 ∆rG' for R_DAAD + 5.70801 ∆rG' for R_FADRx2 + 5.70801 ∆rG' for R_ACOAD7f + 5.70801 ∆rG' for R_ACOAD8f + 5.70801 ∆rG' for R_ACOAD5f + 5.70801 ∆rG' for R_ACOAD3f + 5.70801 ∆rG' for R_ACOAD2f + 5.70801 ∆rG' for R_ACOAD4f + 5.70801 ∆rG' for R_ACOAD6f + 5.70801 ∆rG' for R_ACOAD1f -> 5.70801 ∆rG' for R_FE3Ri + 5.70801 ∆rG' for R_ACOAD1fr  (cytosol)

4593. log reactant concentration of M_fad_c
   5.70801 ∆rG' for R_FMNAT + 5.70801 ∆rG' for R_FE3Ri + 5.70801 ∆rG' for R_ACOAD1fr -> 5.70801 ∆rG' for R_FADRx + 5.70801 ∆rG' for R_DAAD + 5.70801 ∆rG' for R_FADRx2 + 5.70801 ∆rG' for R_ACOAD7f + 5.70801 ∆rG' for R_ACOAD8f + 5.70801 ∆rG' for R_ACOAD5f + 5.70801 ∆rG' for R_ACOAD3f + 5.70801 ∆rG' for R_ACOAD2f + 5.70801 ∆rG' for R_ACOAD4f + 5.70801 ∆rG' for R_ACOAD6f + 5.70801 ∆rG' for R_FADt + 5.70801 ∆rG' for R_ACOAD1f  (cytosol)

4594. log reactant concentration of M_b2coa_c
   5.70801 ∆rG' for R_ECOAH1 + 5.70801 ∆rG' for R_ACOAD1f -> 5.70801 ∆rG' for R_ACOAD1fr  (cytosol)

4595. log reactant concentration of M_btcoa_c
   5.70801 ∆rG' for R_BUTCT + 5.70801 ∆rG' for R_ACOAD1fr -> 5.70801 ∆rG' for R_ACACT2r + 5.70801 ∆rG' for R_ACOAD1f  (cytosol)

4596. log reactant concentration of M_3ohcoa_c
   5.70801 ∆rG' for R_ACACT2r -> 5.70801 ∆rG' for R_HACD2  (cytosol)

4597. log reactant concentration of M_3hhcoa_c
   5.70801 ∆rG' for R_HACD2 -> 5.70801 ∆rG' for R_ECOAH2  (cytosol)

4598. log reactant concentration of M_hx2coa_c
   5.70801 ∆rG' for R_ECOAH2 + 5.70801 ∆rG' for R_ACOAD2f ->  (cytosol)

4599. log reactant concentration of M_oc2coa_c
   5.70801 ∆rG' for R_ECOAH3 + 5.70801 ∆rG' for R_ACOAD3f ->  (cytosol)

4600. log reactant concentration of M_dc2coa_c
   5.70801 ∆rG' for R_ECOAH4 + 5.70801 ∆rG' for R_ACOAD4f ->  (cytosol)

4601. log reactant concentration of M_dd2coa_c
   5.70801 ∆rG' for R_ECOAH5 + 5.70801 ∆rG' for R_ACOAD5f ->  (cytosol)

4602. log reactant concentration of M_hdd2coa_c
   5.70801 ∆rG' for R_ECOAH7 + 5.70801 ∆rG' for R_ACOAD7f + 5.70801 ∆rG' for R_CTECOAI7 ->  (cytosol)

4603. log reactant concentration of M_od2coa_c
   5.70801 ∆rG' for R_ECOAH8 + 5.70801 ∆rG' for R_ACOAD8f + 5.70801 ∆rG' for R_CTECOAI8 ->  (cytosol)

4604. log reactant concentration of M_fad_p
   5.70801 ∆rG' for R_FADt -> 5.70801 ∆rG' for R_FADtex  (cytosol)

4605. log reactant concentration of M_fe2_c
   5.70801 ∆rG' for R_FE2abcpp + 11.416 ∆rG' for R_FE3Ri + 5.70801 ∆rG' for R_FE2t2pp + 5.70801 ∆rG' for R_FE2tpp -> 5.70801 ∆rG' for R_FE2t3pp  (cytosol)

4606. log reactant concentration of M_fe2_p
   5.70801 ∆rG' for R_FE2tex + 5.70801 ∆rG' for R_FE2t3pp -> 5.70801 ∆rG' for R_FE2abcpp + 22.832 ∆rG' for R_FEROpp + 5.70801 ∆rG' for R_FE2t2pp + 5.70801 ∆rG' for R_FE2tpp  (cytosol)

4607. log reactant concentration of M_fe3_p
   22.832 ∆rG' for R_FEROpp + 5.70801 ∆rG' for R_FE3tex -> 5.70801 ∆rG' for R_FE3abcpp  (cytosol)

4608. log reactant concentration of M_fe3_c
   5.70801 ∆rG' for R_FE3abcpp -> 11.416 ∆rG' for R_FE3Ri  (cytosol)

4609. log reactant concentration of M_ddca_c
   5.70801 ∆rG' for R_FACOAE120 + 5.70801 ∆rG' for R_LPLIPAL2G120 + 5.70801 ∆rG' for R_LPLIPAL2E120 + 5.70801 ∆rG' for R_LPLIPAL2A120 + 5.70801 ∆rG' for R_APH120 -> 5.70801 ∆rG' for R_2AGPEAT120 + 5.70801 ∆rG' for R_2AGPGAT120  (cytosol)

4610. log reactant concentration of M_pe120_c
   5.70801 ∆rG' for R_2AGPEAT120 + 5.70801 ∆rG' for R_PSD120 -> 5.70801 ∆rG' for R_PE120abcpp  (cytosol)

4611. log reactant concentration of M_pe120_p
   5.70801 ∆rG' for R_PE120abcpp -> 5.70801 ∆rG' for R_PLIPA1E120pp + 5.70801 ∆rG' for R_PLIPA2E120pp  (cytosol)

4612. log reactant concentration of M_2agpe120_p
   5.70801 ∆rG' for R_PLIPA1E120pp -> 5.70801 ∆rG' for R_2AGPE120tipp  (cytosol)

4613. log reactant concentration of M_2agpe120_c
   5.70801 ∆rG' for R_2AGPE120tipp -> 5.70801 ∆rG' for R_2AGPEAT120 + 5.70801 ∆rG' for R_LPLIPAL2ATE120 + 5.70801 ∆rG' for R_LPLIPAL2E120  (cytosol)

4614. log reactant concentration of M_g3pe_c
   5.70801 ∆rG' for R_LPLIPAL2E140 + 5.70801 ∆rG' for R_LPLIPAL2E180 + 5.70801 ∆rG' for R_LPLIPAL2E141 + 5.70801 ∆rG' for R_LPLIPAL2E161 + 5.70801 ∆rG' for R_LPLIPAL2E181 + 5.70801 ∆rG' for R_LPLIPAL2ATE120 + 5.70801 ∆rG' for R_LPLIPAL2ATE140 + 5.70801 ∆rG' for R_LPLIPAL2ATE160 + 5.70801 ∆rG' for R_LPLIPAL2ATE180 + 5.70801 ∆rG' for R_LPLIPAL2ATE141 + 5.70801 ∆rG' for R_LPLIPAL2ATE161 + 5.70801 ∆rG' for R_LPLIPAL2ATE181 + 5.70801 ∆rG' for R_G3PEabcpp + 5.70801 ∆rG' for R_LPLIPAL2E160 + 5.70801 ∆rG' for R_LPLIPAL2E120 -> 5.70801 ∆rG' for R_GPDDA2  (cytosol)

4615. log reactant concentration of M_glyc3p_c
   5.70801 ∆rG' for R_GLYK + 5.70801 ∆rG' for R_GPDDA1 + 5.70801 ∆rG' for R_GPDDA2 + 5.70801 ∆rG' for R_GPDDA5 + 5.70801 ∆rG' for R_GLYC3Pt6pp + 5.70801 ∆rG' for R_GLYC3Pabcpp + 5.70801 ∆rG' for R_GPDDA4 + 5.70801 ∆rG' for R_LPLIPAL2A141 + 5.70801 ∆rG' for R_GPDDA3 + 5.70801 ∆rG' for R_LPLIPAL2A120 + 5.70801 ∆rG' for R_LPLIPAL2A140 + 5.70801 ∆rG' for R_LPLIPAL2A160 + 5.70801 ∆rG' for R_LPLIPAL2A161 + 5.70801 ∆rG' for R_LPLIPAL2A180 + 5.70801 ∆rG' for R_LPLIPAL2A181 -> 5.70801 ∆rG' for R_G3PD5 + 5.70801 ∆rG' for R_G3PD7 + 5.70801 ∆rG' for R_G3PT + 5.70801 ∆rG' for R_G3PD6 + 5.70801 ∆rG' for R_G3PD2 + 5.70801 ∆rG' for R_PGSA180 + 5.70801 ∆rG' for R_PGSA141 + 5.70801 ∆rG' for R_PGSA160 + 5.70801 ∆rG' for R_PGSA161 + 5.70801 ∆rG' for R_PGSA140 + 5.70801 ∆rG' for R_PGSA181 + 5.70801 ∆rG' for R_PGSA120 + 5.70801 ∆rG' for R_APG3PAT140 + 5.70801 ∆rG' for R_APG3PAT141 + 5.70801 ∆rG' for R_APG3PAT181 + 5.70801 ∆rG' for R_APG3PAT160 + 5.70801 ∆rG' for R_APG3PAT161 + 5.70801 ∆rG' for R_APG3PAT180 + 5.70801 ∆rG' for R_APG3PAT120  (cytosol)

4616. log reactant concentration of M_glyc_c
   5.70801 ∆rG' for R_G3PT + 5.70801 ∆rG' for R_ALCD19 + 5.70801 ∆rG' for R_GPDDA4 + 5.70801 ∆rG' for R_G2PP -> 5.70801 ∆rG' for R_GLYK + 5.70801 ∆rG' for R_GLYCDx + 5.70801 ∆rG' for R_GLYCtpp  (cytosol)

4617. log reactant concentration of M_glyc_p
   5.70801 ∆rG' for R_GLYCtex + 5.70801 ∆rG' for R_GPDDA4pp + 5.70801 ∆rG' for R_GLYCtpp + 5.70801 ∆rG' for R_G2PPpp + 5.70801 ∆rG' for R_CLPNS180pp + 5.70801 ∆rG' for R_CLPNS181pp + 5.70801 ∆rG' for R_CLPNS120pp + 5.70801 ∆rG' for R_CLPNS160pp + 5.70801 ∆rG' for R_CLPNS161pp + 5.70801 ∆rG' for R_CLPNS140pp + 5.70801 ∆rG' for R_CLPNS141pp ->  (cytosol)

4618. log reactant concentration of M_pgp120_c
   5.70801 ∆rG' for R_PGSA120 -> 5.70801 ∆rG' for R_PGP120abcpp + 5.70801 ∆rG' for R_PGPP120  (cytosol)

4619. log reactant concentration of M_pgp120_p
   5.70801 ∆rG' for R_PGP120abcpp -> 5.70801 ∆rG' for R_PGPP120pp  (cytosol)

4620. log reactant concentration of M_pg120_p
   5.70801 ∆rG' for R_PGPP120pp + 5.70801 ∆rG' for R_CLPNH120pp + 5.70801 ∆rG' for R_PG120abcpp -> 5.70801 ∆rG' for R_PLIPA1G120pp + 11.416 ∆rG' for R_CLPNS120pp + 5.70801 ∆rG' for R_PLIPA2G120pp  (cytosol)

4621. log reactant concentration of M_clpn120_p
   5.70801 ∆rG' for R_CLPNS120pp -> 5.70801 ∆rG' for R_CLPNH120pp  (cytosol)

4622. log reactant concentration of M_2agpg120_p
   5.70801 ∆rG' for R_PLIPA1G120pp -> 5.70801 ∆rG' for R_2AGPG120tipp  (cytosol)

4623. log reactant concentration of M_2agpg120_c
   5.70801 ∆rG' for R_2AGPG120tipp -> 5.70801 ∆rG' for R_LPLIPAL2ATG120 + 5.70801 ∆rG' for R_2AGPGAT120 + 5.70801 ∆rG' for R_LPLIPAL2G120  (cytosol)

4624. log reactant concentration of M_pg120_c
   5.70801 ∆rG' for R_2AGPGAT120 + 5.70801 ∆rG' for R_PGPP120 -> 5.70801 ∆rG' for R_LPLIPAL2ATG120 + 5.70801 ∆rG' for R_LPLIPAL2ATE120 + 5.70801 ∆rG' for R_PG120abcpp  (cytosol)

4625. log reactant concentration of M_apg120_c
   5.70801 ∆rG' for R_LPLIPAL2ATG120 + 5.70801 ∆rG' for R_LPLIPAL2ATE120 ->  (cytosol)

4626. log reactant concentration of M_g3pg_c
   5.70801 ∆rG' for R_LPLIPAL2ATG120 + 5.70801 ∆rG' for R_LPLIPAL2G161 + 5.70801 ∆rG' for R_LPLIPAL2G181 + 5.70801 ∆rG' for R_G3PGabcpp + 5.70801 ∆rG' for R_LPLIPAL2G180 + 5.70801 ∆rG' for R_LPLIPAL2G141 + 5.70801 ∆rG' for R_LPLIPAL2ATG140 + 5.70801 ∆rG' for R_LPLIPAL2ATG141 + 5.70801 ∆rG' for R_LPLIPAL2ATG160 + 5.70801 ∆rG' for R_LPLIPAL2ATG180 + 5.70801 ∆rG' for R_LPLIPAL2ATG161 + 5.70801 ∆rG' for R_LPLIPAL2ATG181 + 5.70801 ∆rG' for R_LPLIPAL2G140 + 5.70801 ∆rG' for R_LPLIPAL2G160 + 5.70801 ∆rG' for R_LPLIPAL2G120 -> 5.70801 ∆rG' for R_GPDDA4  (cytosol)

4627. log reactant concentration of M_1agpg120_p
   5.70801 ∆rG' for R_PLIPA2G120pp -> 5.70801 ∆rG' for R_LPLIPAL1G120pp  (cytosol)

4628. log reactant concentration of M_g3pg_p
   5.70801 ∆rG' for R_G3PGtex + 5.70801 ∆rG' for R_LPLIPAL1G141pp + 5.70801 ∆rG' for R_LPLIPAL1G180pp + 5.70801 ∆rG' for R_LPLIPAL1G181pp + 5.70801 ∆rG' for R_LPLIPAL1G160pp + 5.70801 ∆rG' for R_LPLIPAL1G161pp + 5.70801 ∆rG' for R_LPLIPAL1G120pp + 5.70801 ∆rG' for R_LPLIPAL1G140pp -> 5.70801 ∆rG' for R_GPDDA4pp + 5.70801 ∆rG' for R_G3PGabcpp  (cytosol)

4629. log reactant concentration of M_glyc3p_p
   5.70801 ∆rG' for R_GLYC3Ptex + 5.70801 ∆rG' for R_GPDDA1pp + 5.70801 ∆rG' for R_GPDDA5pp + 5.70801 ∆rG' for R_GPDDA3pp + 5.70801 ∆rG' for R_GPDDA4pp + 5.70801 ∆rG' for R_GPDDA2pp + 5.70801 ∆rG' for R_LPLIPAL1A141pp + 5.70801 ∆rG' for R_LPLIPAL1A180pp + 5.70801 ∆rG' for R_LPLIPAL1A120pp + 5.70801 ∆rG' for R_LPLIPAL1A140pp + 5.70801 ∆rG' for R_LPLIPAL1A181pp + 5.70801 ∆rG' for R_LPLIPAL1A161pp + 5.70801 ∆rG' for R_LPLIPAL1A160pp -> 5.70801 ∆rG' for R_GLYC3Pt6pp + 5.70801 ∆rG' for R_GLYC3Pabcpp  (cytosol)

4630. log reactant concentration of M_pgp140_c
   5.70801 ∆rG' for R_PGSA140 -> 5.70801 ∆rG' for R_PGP140abcpp + 5.70801 ∆rG' for R_PGPP140  (cytosol)

4631. log reactant concentration of M_pgp140_p
   5.70801 ∆rG' for R_PGP140abcpp -> 5.70801 ∆rG' for R_PGPP140pp  (cytosol)

4632. log reactant concentration of M_pg140_p
   5.70801 ∆rG' for R_PGPP140pp + 5.70801 ∆rG' for R_PG140abcpp + 5.70801 ∆rG' for R_CLPNH140pp -> 5.70801 ∆rG' for R_PLIPA1G140pp + 5.70801 ∆rG' for R_PLIPA2G140pp + 11.416 ∆rG' for R_CLPNS140pp  (cytosol)

4633. log reactant concentration of M_clpn140_p
   5.70801 ∆rG' for R_CLPNS140pp -> 5.70801 ∆rG' for R_CLPNH140pp  (cytosol)

4634. log reactant concentration of M_pa140_p
   5.70801 ∆rG' for R_PA140abcpp + 5.70801 ∆rG' for R_CLPNH140pp -> 5.70801 ∆rG' for R_PAPA140pp + 5.70801 ∆rG' for R_PLIPA2A140pp + 5.70801 ∆rG' for R_PLIPA1A140pp  (cytosol)

4635. log reactant concentration of M_12dgr140_p
   5.70801 ∆rG' for R_PAPA140pp -> 5.70801 ∆rG' for R_12DGR140tipp  (cytosol)

4636. log reactant concentration of M_12dgr140_c
   5.70801 ∆rG' for R_12DGR140tipp + 5.70801 ∆rG' for R_PAPA140 -> 5.70801 ∆rG' for R_DAGK140  (cytosol)

4637. log reactant concentration of M_pa140_c
   5.70801 ∆rG' for R_CDAPPA140 + 5.70801 ∆rG' for R_DAGK140 -> 5.70801 ∆rG' for R_DASYN140 + 5.70801 ∆rG' for R_PA140abcpp + 5.70801 ∆rG' for R_PAPA140  (cytosol)

4638. log reactant concentration of M_cdpdtdecg_c
   5.70801 ∆rG' for R_DASYN140 -> 5.70801 ∆rG' for R_PSSA140 + 5.70801 ∆rG' for R_CDAPPA140 + 5.70801 ∆rG' for R_PGSA140  (cytosol)

4639. log reactant concentration of M_ps140_c
   5.70801 ∆rG' for R_PSSA140 -> 5.70801 ∆rG' for R_PSD140  (cytosol)

4640. log reactant concentration of M_pe140_c
   5.70801 ∆rG' for R_2AGPEAT140 + 5.70801 ∆rG' for R_PSD140 -> 5.70801 ∆rG' for R_PE140abcpp  (cytosol)

4641. log reactant concentration of M_pe140_p
   5.70801 ∆rG' for R_PE140abcpp -> 5.70801 ∆rG' for R_PLIPA1E140pp + 5.70801 ∆rG' for R_PLIPA2E140pp  (cytosol)

4642. log reactant concentration of M_ttdca_p
   5.70801 ∆rG' for R_TTDCAtexi + 5.70801 ∆rG' for R_PLIPA1E140pp + 5.70801 ∆rG' for R_PLIPA1G140pp + 5.70801 ∆rG' for R_PLIPA2A140pp + 5.70801 ∆rG' for R_PLIPA2G140pp + 5.70801 ∆rG' for R_PLIPA2E140pp + 5.70801 ∆rG' for R_LPLIPAL1E140pp + 5.70801 ∆rG' for R_LPLIPAL1G140pp + 5.70801 ∆rG' for R_LPLIPAL1A140pp + 5.70801 ∆rG' for R_PLIPA1A140pp -> 5.70801 ∆rG' for R_FACOAL140t2pp  (cytosol)

4643. log reactant concentration of M_tdcoa_c
   5.70801 ∆rG' for R_FACOAL140t2pp -> 5.70801 ∆rG' for R_ACACT7r + 5.70801 ∆rG' for R_FACOAE140 + 5.70801 ∆rG' for R_ACOAD6f  (cytosol)

4644. log reactant concentration of M_3ohdcoa_c
   5.70801 ∆rG' for R_ACACT7r -> 5.70801 ∆rG' for R_HACD7  (cytosol)

4645. log reactant concentration of M_3hhdcoa_c
   5.70801 ∆rG' for R_HACD7 -> 5.70801 ∆rG' for R_ECOAH7  (cytosol)

4646. log reactant concentration of M_ttdca_c
   5.70801 ∆rG' for R_FACOAE140 + 5.70801 ∆rG' for R_LPLIPAL2E140 + 5.70801 ∆rG' for R_LPLIPAL2G140 + 5.70801 ∆rG' for R_LPLIPAL2A140 + 5.70801 ∆rG' for R_APH140 -> 5.70801 ∆rG' for R_2AGPEAT140 + 5.70801 ∆rG' for R_2AGPGAT140  (cytosol)

4647. log reactant concentration of M_pg140_c
   5.70801 ∆rG' for R_2AGPGAT140 + 5.70801 ∆rG' for R_PGPP140 -> 5.70801 ∆rG' for R_LPLIPAL2ATG140 + 5.70801 ∆rG' for R_LPLIPAL2ATE140 + 5.70801 ∆rG' for R_PG140abcpp  (cytosol)

4648. log reactant concentration of M_apg140_c
   5.70801 ∆rG' for R_LPLIPAL2ATG140 + 5.70801 ∆rG' for R_LPLIPAL2ATE140 ->  (cytosol)

4649. log reactant concentration of M_2agpe140_p
   5.70801 ∆rG' for R_PLIPA1E140pp -> 5.70801 ∆rG' for R_2AGPE140tipp  (cytosol)

4650. log reactant concentration of M_2agpe140_c
   5.70801 ∆rG' for R_2AGPE140tipp -> 5.70801 ∆rG' for R_LPLIPAL2E140 + 5.70801 ∆rG' for R_2AGPEAT140 + 5.70801 ∆rG' for R_LPLIPAL2ATE140  (cytosol)

4651. log reactant concentration of M_1agpe140_p
   5.70801 ∆rG' for R_PLIPA2E140pp -> 5.70801 ∆rG' for R_LPLIPAL1E140pp  (cytosol)

4652. log reactant concentration of M_g3pe_p
   5.70801 ∆rG' for R_G3PEtex + 5.70801 ∆rG' for R_LPLIPAL1E141pp + 5.70801 ∆rG' for R_LPLIPAL1E160pp + 5.70801 ∆rG' for R_LPLIPAL1E140pp + 5.70801 ∆rG' for R_LPLIPAL1E161pp + 5.70801 ∆rG' for R_LPLIPAL1E120pp -> 5.70801 ∆rG' for R_GPDDA2pp + 5.70801 ∆rG' for R_G3PEabcpp  (cytosol)

4653. log reactant concentration of M_etha_p
   5.70801 ∆rG' for R_ETHAtex + 5.70801 ∆rG' for R_GPDDA2pp -> 5.70801 ∆rG' for R_ETHAt2pp  (cytosol)

4654. log reactant concentration of M_etha_c
   5.70801 ∆rG' for R_GPDDA2 + 5.70801 ∆rG' for R_ETHAt2pp -> 5.70801 ∆rG' for R_ETHAAL  (cytosol)

4655. log reactant concentration of M_2tdecg3p_p
   5.70801 ∆rG' for R_PLIPA1A140pp -> 5.70801 ∆rG' for R_2AGPA140tipp  (cytosol)

4656. log reactant concentration of M_2tdecg3p_c
   5.70801 ∆rG' for R_2AGPA140tipp -> 5.70801 ∆rG' for R_LPLIPAL2A140  (cytosol)

4657. log reactant concentration of M_1tdecg3p_p
   5.70801 ∆rG' for R_PLIPA2A140pp -> 5.70801 ∆rG' for R_LPLIPAL1A140pp  (cytosol)

4658. log reactant concentration of M_2agpg140_p
   5.70801 ∆rG' for R_PLIPA1G140pp -> 5.70801 ∆rG' for R_2AGPG140tipp  (cytosol)

4659. log reactant concentration of M_2agpg140_c
   5.70801 ∆rG' for R_2AGPG140tipp -> 5.70801 ∆rG' for R_LPLIPAL2ATG140 + 5.70801 ∆rG' for R_2AGPGAT140 + 5.70801 ∆rG' for R_LPLIPAL2G140  (cytosol)

4660. log reactant concentration of M_1agpg140_p
   5.70801 ∆rG' for R_PLIPA2G140pp -> 5.70801 ∆rG' for R_LPLIPAL1G140pp  (cytosol)

4661. log reactant concentration of M_pgp141_c
   5.70801 ∆rG' for R_PGSA141 -> 5.70801 ∆rG' for R_PGP141abcpp + 5.70801 ∆rG' for R_PGPP141  (cytosol)

4662. log reactant concentration of M_pgp141_p
   5.70801 ∆rG' for R_PGP141abcpp -> 5.70801 ∆rG' for R_PGPP141pp  (cytosol)

4663. log reactant concentration of M_pg141_p
   5.70801 ∆rG' for R_PGPP141pp + 5.70801 ∆rG' for R_CLPNH141pp + 5.70801 ∆rG' for R_PG141abcpp -> 11.416 ∆rG' for R_CLPNS141pp + 5.70801 ∆rG' for R_PLIPA1G141pp + 5.70801 ∆rG' for R_PLIPA2G141pp  (cytosol)

4664. log reactant concentration of M_clpn141_p
   5.70801 ∆rG' for R_CLPNS141pp -> 5.70801 ∆rG' for R_CLPNH141pp  (cytosol)

4665. log reactant concentration of M_pa141_p
   5.70801 ∆rG' for R_CLPNH141pp + 5.70801 ∆rG' for R_PA141abcpp -> 5.70801 ∆rG' for R_PAPA141pp + 5.70801 ∆rG' for R_PLIPA2A141pp + 5.70801 ∆rG' for R_PLIPA1A141pp  (cytosol)

4666. log reactant concentration of M_12dgr141_p
   5.70801 ∆rG' for R_PAPA141pp -> 5.70801 ∆rG' for R_12DGR141tipp  (cytosol)

4667. log reactant concentration of M_12dgr141_c
   5.70801 ∆rG' for R_12DGR141tipp + 5.70801 ∆rG' for R_PAPA141 -> 5.70801 ∆rG' for R_DAGK141  (cytosol)

4668. log reactant concentration of M_pa141_c
   5.70801 ∆rG' for R_CDAPPA141 + 5.70801 ∆rG' for R_DAGK141 -> 5.70801 ∆rG' for R_DASYN141 + 5.70801 ∆rG' for R_PA141abcpp + 5.70801 ∆rG' for R_PAPA141  (cytosol)

4669. log reactant concentration of M_cdpdtdec7eg_c
   5.70801 ∆rG' for R_DASYN141 -> 5.70801 ∆rG' for R_CDAPPA141 + 5.70801 ∆rG' for R_PGSA141 + 5.70801 ∆rG' for R_PSSA141  (cytosol)

4670. log reactant concentration of M_ps141_c
   5.70801 ∆rG' for R_PSSA141 -> 5.70801 ∆rG' for R_PSD141  (cytosol)

4671. log reactant concentration of M_pe141_c
   5.70801 ∆rG' for R_2AGPEAT141 + 5.70801 ∆rG' for R_PSD141 -> 5.70801 ∆rG' for R_PE141abcpp  (cytosol)

4672. log reactant concentration of M_pe141_p
   5.70801 ∆rG' for R_PE141abcpp -> 5.70801 ∆rG' for R_PLIPA2E141pp + 5.70801 ∆rG' for R_PLIPA1E141pp  (cytosol)

4673. log reactant concentration of M_ttdcea_p
   5.70801 ∆rG' for R_TTDCEAtexi + 5.70801 ∆rG' for R_LPLIPAL1G141pp + 5.70801 ∆rG' for R_PLIPA2A141pp + 5.70801 ∆rG' for R_PLIPA2E141pp + 5.70801 ∆rG' for R_LPLIPAL1E141pp + 5.70801 ∆rG' for R_LPLIPAL1A141pp + 5.70801 ∆rG' for R_PLIPA1G141pp + 5.70801 ∆rG' for R_PLIPA1E141pp + 5.70801 ∆rG' for R_PLIPA2G141pp + 5.70801 ∆rG' for R_PLIPA1A141pp -> 5.70801 ∆rG' for R_FACOAL141t2pp  (cytosol)

4674. log reactant concentration of M_tdecoa_c
   5.70801 ∆rG' for R_FACOAL141t2pp -> 5.70801 ∆rG' for R_FACOAE141 + 5.70801 ∆rG' for R_CTECOAI6  (cytosol)

4675. log reactant concentration of M_ttdcea_c
   5.70801 ∆rG' for R_LPLIPAL2E141 + 5.70801 ∆rG' for R_LPLIPAL2G141 + 5.70801 ∆rG' for R_FACOAE141 + 5.70801 ∆rG' for R_LPLIPAL2A141 + 5.70801 ∆rG' for R_APH141 -> 5.70801 ∆rG' for R_2AGPEAT141 + 5.70801 ∆rG' for R_2AGPGAT141  (cytosol)

4676. log reactant concentration of M_pg141_c
   5.70801 ∆rG' for R_2AGPGAT141 + 5.70801 ∆rG' for R_PGPP141 -> 5.70801 ∆rG' for R_LPLIPAL2ATG141 + 5.70801 ∆rG' for R_LPLIPAL2ATE141 + 5.70801 ∆rG' for R_PG141abcpp  (cytosol)

4677. log reactant concentration of M_apg141_c
   5.70801 ∆rG' for R_LPLIPAL2ATG141 + 5.70801 ∆rG' for R_LPLIPAL2ATE141 ->  (cytosol)

4678. log reactant concentration of M_2agpe141_p
   5.70801 ∆rG' for R_PLIPA1E141pp -> 5.70801 ∆rG' for R_2AGPE141tipp  (cytosol)

4679. log reactant concentration of M_2agpe141_c
   5.70801 ∆rG' for R_2AGPE141tipp -> 5.70801 ∆rG' for R_LPLIPAL2E141 + 5.70801 ∆rG' for R_2AGPEAT141 + 5.70801 ∆rG' for R_LPLIPAL2ATE141  (cytosol)

4680. log reactant concentration of M_1agpe141_p
   5.70801 ∆rG' for R_PLIPA2E141pp -> 5.70801 ∆rG' for R_LPLIPAL1E141pp  (cytosol)

4681. log reactant concentration of M_2tdec7eg3p_p
   5.70801 ∆rG' for R_PLIPA1A141pp -> 5.70801 ∆rG' for R_2AGPA141tipp  (cytosol)

4682. log reactant concentration of M_2tdec7eg3p_c
   5.70801 ∆rG' for R_2AGPA141tipp -> 5.70801 ∆rG' for R_LPLIPAL2A141  (cytosol)

4683. log reactant concentration of M_1tdec7eg3p_p
   5.70801 ∆rG' for R_PLIPA2A141pp -> 5.70801 ∆rG' for R_LPLIPAL1A141pp  (cytosol)

4684. log reactant concentration of M_2agpg141_p
   5.70801 ∆rG' for R_PLIPA1G141pp -> 5.70801 ∆rG' for R_2AGPG141tipp  (cytosol)

4685. log reactant concentration of M_2agpg141_c
   5.70801 ∆rG' for R_2AGPG141tipp -> 5.70801 ∆rG' for R_LPLIPAL2G141 + 5.70801 ∆rG' for R_2AGPGAT141 + 5.70801 ∆rG' for R_LPLIPAL2ATG141  (cytosol)

4686. log reactant concentration of M_1agpg141_p
   5.70801 ∆rG' for R_PLIPA2G141pp -> 5.70801 ∆rG' for R_LPLIPAL1G141pp  (cytosol)

4687. log reactant concentration of M_pgp160_c
   5.70801 ∆rG' for R_PGSA160 -> 5.70801 ∆rG' for R_PGPP160 + 5.70801 ∆rG' for R_PGP160abcpp  (cytosol)

4688. log reactant concentration of M_pgp160_p
   5.70801 ∆rG' for R_PGP160abcpp -> 5.70801 ∆rG' for R_PGPP160pp  (cytosol)

4689. log reactant concentration of M_pg160_p
   5.70801 ∆rG' for R_PGPP160pp + 5.70801 ∆rG' for R_CLPNH160pp + 5.70801 ∆rG' for R_PG160abcpp -> 11.416 ∆rG' for R_CLPNS160pp + 5.70801 ∆rG' for R_PLIPA2G160pp + 5.70801 ∆rG' for R_PLIPA1G160pp  (cytosol)

4690. log reactant concentration of M_clpn160_p
   5.70801 ∆rG' for R_CLPNS160pp -> 5.70801 ∆rG' for R_CLPNH160pp  (cytosol)

4691. log reactant concentration of M_pa160_p
   5.70801 ∆rG' for R_PA160abcpp + 5.70801 ∆rG' for R_CLPNH160pp -> 5.70801 ∆rG' for R_PAPA160pp + 5.70801 ∆rG' for R_PLIPA2A160pp + 5.70801 ∆rG' for R_PLIPA1A160pp  (cytosol)

4692. log reactant concentration of M_12dgr160_p
   5.70801 ∆rG' for R_PAPA160pp -> 5.70801 ∆rG' for R_12DGR160tipp  (cytosol)

4693. log reactant concentration of M_12dgr160_c
   5.70801 ∆rG' for R_12DGR160tipp + 5.70801 ∆rG' for R_PAPA160 -> 5.70801 ∆rG' for R_DAGK160  (cytosol)

4694. log reactant concentration of M_pa160_c
   5.70801 ∆rG' for R_CDAPPA160 + 5.70801 ∆rG' for R_DAGK160 -> 5.70801 ∆rG' for R_DASYN160 + 5.70801 ∆rG' for R_PA160abcpp + 5.70801 ∆rG' for R_PAPA160  (cytosol)

4695. log reactant concentration of M_cdpdhdecg_c
   5.70801 ∆rG' for R_DASYN160 -> 5.70801 ∆rG' for R_CDAPPA160 + 5.70801 ∆rG' for R_PGSA160 + 5.70801 ∆rG' for R_PSSA160  (cytosol)

4696. log reactant concentration of M_ps160_c
   5.70801 ∆rG' for R_PSSA160 -> 5.70801 ∆rG' for R_PSD160  (cytosol)

4697. log reactant concentration of M_pe160_c
   5.70801 ∆rG' for R_2AGPEAT160 + 5.70801 ∆rG' for R_PSD160 -> 5.70801 ∆rG' for R_PE160abcpp  (cytosol)

4698. log reactant concentration of M_pe160_p
   5.70801 ∆rG' for R_PE160abcpp -> 5.70801 ∆rG' for R_PLIPA1E160pp + 5.70801 ∆rG' for R_PLIPA2E160pp  (cytosol)

4699. log reactant concentration of M_hdca_p
   5.70801 ∆rG' for R_HDCAtexi + 5.70801 ∆rG' for R_PLIPA1E160pp + 5.70801 ∆rG' for R_PLIPA2G160pp + 5.70801 ∆rG' for R_LPLIPAL1E160pp + 5.70801 ∆rG' for R_LPLIPAL1G160pp + 5.70801 ∆rG' for R_PLIPA2E160pp + 5.70801 ∆rG' for R_PLIPA1G160pp + 5.70801 ∆rG' for R_PLIPA2A160pp + 5.70801 ∆rG' for R_PLIPA1A160pp + 5.70801 ∆rG' for R_LPLIPAL1A160pp -> 5.70801 ∆rG' for R_FACOAL160t2pp  (cytosol)

4700. log reactant concentration of M_pmtcoa_c
   5.70801 ∆rG' for R_FACOAL160t2pp + 5.70801 ∆rG' for R_ACACT8r -> 5.70801 ∆rG' for R_FACOAE160 + 5.70801 ∆rG' for R_ACOAD7f  (cytosol)

4701. log reactant concentration of M_hdca_c
   5.70801 ∆rG' for R_FACOAE160 + 5.70801 ∆rG' for R_LPLIPAL2E160 + 5.70801 ∆rG' for R_LPLIPAL2G160 + 5.70801 ∆rG' for R_LPLIPAL2A160 + 5.70801 ∆rG' for R_APH160 -> 5.70801 ∆rG' for R_2AGPEAT160 + 5.70801 ∆rG' for R_2AGPGAT160  (cytosol)

4702. log reactant concentration of M_pg160_c
   5.70801 ∆rG' for R_2AGPGAT160 + 5.70801 ∆rG' for R_PGPP160 -> 5.70801 ∆rG' for R_LPLIPAL2ATG160 + 5.70801 ∆rG' for R_LPLIPAL2ATE160 + 5.70801 ∆rG' for R_PG160abcpp  (cytosol)

4703. log reactant concentration of M_apg160_c
   5.70801 ∆rG' for R_LPLIPAL2ATG160 + 5.70801 ∆rG' for R_LPLIPAL2ATE160 ->  (cytosol)

4704. log reactant concentration of M_2agpe160_p
   5.70801 ∆rG' for R_PLIPA1E160pp -> 5.70801 ∆rG' for R_2AGPE160tipp  (cytosol)

4705. log reactant concentration of M_2agpe160_c
   5.70801 ∆rG' for R_2AGPE160tipp -> 5.70801 ∆rG' for R_2AGPEAT160 + 5.70801 ∆rG' for R_LPLIPAL2ATE160 + 5.70801 ∆rG' for R_LPLIPAL2E160  (cytosol)

4706. log reactant concentration of M_1agpe160_p
   5.70801 ∆rG' for R_PLIPA2E160pp -> 5.70801 ∆rG' for R_LPLIPAL1E160pp  (cytosol)

4707. log reactant concentration of M_2hdecg3p_p
   5.70801 ∆rG' for R_PLIPA1A160pp -> 5.70801 ∆rG' for R_2AGPA160tipp  (cytosol)

4708. log reactant concentration of M_2hdecg3p_c
   5.70801 ∆rG' for R_2AGPA160tipp -> 5.70801 ∆rG' for R_LPLIPAL2A160  (cytosol)

4709. log reactant concentration of M_1hdecg3p_p
   5.70801 ∆rG' for R_PLIPA2A160pp -> 5.70801 ∆rG' for R_LPLIPAL1A160pp  (cytosol)

4710. log reactant concentration of M_2agpg160_p
   5.70801 ∆rG' for R_PLIPA1G160pp -> 5.70801 ∆rG' for R_2AGPG160tipp  (cytosol)

4711. log reactant concentration of M_2agpg160_c
   5.70801 ∆rG' for R_2AGPG160tipp -> 5.70801 ∆rG' for R_2AGPGAT160 + 5.70801 ∆rG' for R_LPLIPAL2ATG160 + 5.70801 ∆rG' for R_LPLIPAL2G160  (cytosol)

4712. log reactant concentration of M_1agpg160_p
   5.70801 ∆rG' for R_PLIPA2G160pp -> 5.70801 ∆rG' for R_LPLIPAL1G160pp  (cytosol)

4713. log reactant concentration of M_pgp161_c
   5.70801 ∆rG' for R_PGSA161 -> 5.70801 ∆rG' for R_PGP161abcpp + 5.70801 ∆rG' for R_PGPP161  (cytosol)

4714. log reactant concentration of M_pgp161_p
   5.70801 ∆rG' for R_PGP161abcpp -> 5.70801 ∆rG' for R_PGPP161pp  (cytosol)

4715. log reactant concentration of M_pg161_p
   5.70801 ∆rG' for R_PG161abcpp + 5.70801 ∆rG' for R_CLPNH161pp + 5.70801 ∆rG' for R_PGPP161pp -> 5.70801 ∆rG' for R_PLIPA1G161pp + 11.416 ∆rG' for R_CLPNS161pp + 5.70801 ∆rG' for R_PLIPA2G161pp  (cytosol)

4716. log reactant concentration of M_clpn161_p
   5.70801 ∆rG' for R_CLPNS161pp -> 5.70801 ∆rG' for R_CLPNH161pp  (cytosol)

4717. log reactant concentration of M_pa161_p
   5.70801 ∆rG' for R_CLPNH161pp + 5.70801 ∆rG' for R_PA161abcpp -> 5.70801 ∆rG' for R_PAPA161pp + 5.70801 ∆rG' for R_PLIPA2A161pp + 5.70801 ∆rG' for R_PLIPA1A161pp  (cytosol)

4718. log reactant concentration of M_12dgr161_p
   5.70801 ∆rG' for R_PAPA161pp + 5.70801 ∆rG' for R_PETNT161pp -> 5.70801 ∆rG' for R_12DGR161tipp  (cytosol)

4719. log reactant concentration of M_12dgr161_c
   5.70801 ∆rG' for R_PAPA161 + 5.70801 ∆rG' for R_12DGR161tipp -> 5.70801 ∆rG' for R_DAGK161  (cytosol)

4720. log reactant concentration of M_pa161_c
   5.70801 ∆rG' for R_CDAPPA161 + 5.70801 ∆rG' for R_DAGK161 -> 5.70801 ∆rG' for R_DASYN161 + 5.70801 ∆rG' for R_PA161abcpp + 5.70801 ∆rG' for R_PAPA161  (cytosol)

4721. log reactant concentration of M_cdpdhdec9eg_c
   5.70801 ∆rG' for R_DASYN161 -> 5.70801 ∆rG' for R_CDAPPA161 + 5.70801 ∆rG' for R_PSSA161 + 5.70801 ∆rG' for R_PGSA161  (cytosol)

4722. log reactant concentration of M_ps161_c
   5.70801 ∆rG' for R_PSSA161 -> 5.70801 ∆rG' for R_PSD161  (cytosol)

4723. log reactant concentration of M_pe161_c
   5.70801 ∆rG' for R_2AGPEAT161 + 5.70801 ∆rG' for R_PSD161 -> 5.70801 ∆rG' for R_PE161abcpp + 5.70801 ∆rG' for R_CFAS160E  (cytosol)

4724. log reactant concentration of M_pe161_p
   5.70801 ∆rG' for R_PE161abcpp -> 5.70801 ∆rG' for R_PLIPA1E161pp + 5.70801 ∆rG' for R_PETNT161pp + 5.70801 ∆rG' for R_PLIPA2E161pp  (cytosol)

4725. log reactant concentration of M_enlipa_p
   5.70801 ∆rG' for R_PETNT161pp + 5.70801 ∆rG' for R_PETNT181pp -> 5.70801 ∆rG' for R_ENLIPAabctex  (cytosol)

4726. log reactant concentration of M_2agpe161_p
   5.70801 ∆rG' for R_PLIPA1E161pp -> 5.70801 ∆rG' for R_2AGPE161tipp  (cytosol)

4727. log reactant concentration of M_2agpe161_c
   5.70801 ∆rG' for R_2AGPE161tipp -> 5.70801 ∆rG' for R_LPLIPAL2E161 + 5.70801 ∆rG' for R_2AGPEAT161 + 5.70801 ∆rG' for R_LPLIPAL2ATE161  (cytosol)

4728. log reactant concentration of M_apg161_c
   5.70801 ∆rG' for R_LPLIPAL2ATG161 + 5.70801 ∆rG' for R_LPLIPAL2ATE161 ->  (cytosol)

4729. log reactant concentration of M_hdcea_c
   5.70801 ∆rG' for R_LPLIPAL2G161 + 5.70801 ∆rG' for R_LPLIPAL2E161 + 5.70801 ∆rG' for R_FACOAE161 + 5.70801 ∆rG' for R_LPLIPAL2A161 + 5.70801 ∆rG' for R_APH161 -> 5.70801 ∆rG' for R_2AGPEAT161 + 5.70801 ∆rG' for R_2AGPGAT161  (cytosol)

4730. log reactant concentration of M_pg161_c
   5.70801 ∆rG' for R_2AGPGAT161 + 5.70801 ∆rG' for R_PGPP161 -> 5.70801 ∆rG' for R_LPLIPAL2ATG161 + 5.70801 ∆rG' for R_PG161abcpp + 5.70801 ∆rG' for R_CFAS160G + 5.70801 ∆rG' for R_LPLIPAL2ATE161  (cytosol)

4731. log reactant concentration of M_hdcea_p
   5.70801 ∆rG' for R_PLIPA1E161pp + 5.70801 ∆rG' for R_HDCEAtexi + 5.70801 ∆rG' for R_PLIPA1G161pp + 5.70801 ∆rG' for R_LPLIPAL1G161pp + 5.70801 ∆rG' for R_PLIPA2A161pp + 5.70801 ∆rG' for R_LPLIPAL1E161pp + 5.70801 ∆rG' for R_PLIPA2G161pp + 5.70801 ∆rG' for R_PLIPA1A161pp + 5.70801 ∆rG' for R_PLIPA2E161pp + 5.70801 ∆rG' for R_LPLIPAL1A161pp -> 5.70801 ∆rG' for R_FACOAL161t2pp  (cytosol)

4732. log reactant concentration of M_hdcoa_c
   5.70801 ∆rG' for R_FACOAL161t2pp -> 5.70801 ∆rG' for R_FACOAE161 + 5.70801 ∆rG' for R_CTECOAI7  (cytosol)

4733. log reactant concentration of M_1agpe161_p
   5.70801 ∆rG' for R_PLIPA2E161pp -> 5.70801 ∆rG' for R_LPLIPAL1E161pp  (cytosol)

4734. log reactant concentration of M_2hdec9eg3p_p
   5.70801 ∆rG' for R_PLIPA1A161pp -> 5.70801 ∆rG' for R_2AGPA161tipp  (cytosol)

4735. log reactant concentration of M_2hdec9eg3p_c
   5.70801 ∆rG' for R_2AGPA161tipp -> 5.70801 ∆rG' for R_LPLIPAL2A161  (cytosol)

4736. log reactant concentration of M_1hdec9eg3p_p
   5.70801 ∆rG' for R_PLIPA2A161pp -> 5.70801 ∆rG' for R_LPLIPAL1A161pp  (cytosol)

4737. log reactant concentration of M_2agpg161_p
   5.70801 ∆rG' for R_PLIPA1G161pp -> 5.70801 ∆rG' for R_2AGPG161tipp  (cytosol)

4738. log reactant concentration of M_2agpg161_c
   5.70801 ∆rG' for R_2AGPG161tipp -> 5.70801 ∆rG' for R_LPLIPAL2G161 + 5.70801 ∆rG' for R_LPLIPAL2ATG161 + 5.70801 ∆rG' for R_2AGPGAT161  (cytosol)

4739. log reactant concentration of M_1agpg161_p
   5.70801 ∆rG' for R_PLIPA2G161pp -> 5.70801 ∆rG' for R_LPLIPAL1G161pp  (cytosol)

4740. log reactant concentration of M_pgp180_c
   5.70801 ∆rG' for R_PGSA180 -> 5.70801 ∆rG' for R_PGPP180 + 5.70801 ∆rG' for R_PGP180abcpp  (cytosol)

4741. log reactant concentration of M_pgp180_p
   5.70801 ∆rG' for R_PGP180abcpp -> 5.70801 ∆rG' for R_PGPP180pp  (cytosol)

4742. log reactant concentration of M_pg180_p
   5.70801 ∆rG' for R_PGPP180pp + 5.70801 ∆rG' for R_PG180abcpp + 5.70801 ∆rG' for R_CLPNH180pp -> 11.416 ∆rG' for R_CLPNS180pp + 5.70801 ∆rG' for R_PLIPA1G180pp + 5.70801 ∆rG' for R_PLIPA2G180pp  (cytosol)

4743. log reactant concentration of M_clpn180_p
   5.70801 ∆rG' for R_CLPNS180pp -> 5.70801 ∆rG' for R_CLPNH180pp  (cytosol)

4744. log reactant concentration of M_pa180_p
   5.70801 ∆rG' for R_PA180abcpp + 5.70801 ∆rG' for R_CLPNH180pp -> 5.70801 ∆rG' for R_PAPA180pp + 5.70801 ∆rG' for R_PLIPA2A180pp + 5.70801 ∆rG' for R_PLIPA1A180pp  (cytosol)

4745. log reactant concentration of M_12dgr180_p
   5.70801 ∆rG' for R_PAPA180pp -> 5.70801 ∆rG' for R_12DGR180tipp  (cytosol)

4746. log reactant concentration of M_12dgr180_c
   5.70801 ∆rG' for R_12DGR180tipp + 5.70801 ∆rG' for R_PAPA180 -> 5.70801 ∆rG' for R_DAGK180  (cytosol)

4747. log reactant concentration of M_pa180_c
   5.70801 ∆rG' for R_CDAPPA180 + 5.70801 ∆rG' for R_DAGK180 -> 5.70801 ∆rG' for R_DASYN180 + 5.70801 ∆rG' for R_PAPA180 + 5.70801 ∆rG' for R_PA180abcpp  (cytosol)

4748. log reactant concentration of M_cdpdodecg_c
   5.70801 ∆rG' for R_DASYN180 -> 5.70801 ∆rG' for R_PGSA180 + 5.70801 ∆rG' for R_PSSA180 + 5.70801 ∆rG' for R_CDAPPA180  (cytosol)

4749. log reactant concentration of M_ps180_c
   5.70801 ∆rG' for R_PSSA180 -> 5.70801 ∆rG' for R_PSD180  (cytosol)

4750. log reactant concentration of M_pe180_c
   5.70801 ∆rG' for R_2AGPEAT180 + 5.70801 ∆rG' for R_PSD180 -> 5.70801 ∆rG' for R_PE180abcpp  (cytosol)

4751. log reactant concentration of M_pe180_p
   5.70801 ∆rG' for R_PE180abcpp -> 5.70801 ∆rG' for R_PLIPA1E180pp  (cytosol)

4752. log reactant concentration of M_ocdca_p
   5.70801 ∆rG' for R_OCDCAtexi + 5.70801 ∆rG' for R_PLIPA1G180pp + 5.70801 ∆rG' for R_PLIPA1E180pp + 5.70801 ∆rG' for R_LPLIPAL1G180pp + 5.70801 ∆rG' for R_PLIPA2A180pp + 5.70801 ∆rG' for R_LPLIPAL1A180pp + 5.70801 ∆rG' for R_PLIPA1A180pp + 5.70801 ∆rG' for R_PLIPA2G180pp -> 5.70801 ∆rG' for R_FACOAL180t2pp  (cytosol)

4753. log reactant concentration of M_stcoa_c
   5.70801 ∆rG' for R_FACOAL180t2pp -> 5.70801 ∆rG' for R_FACOAE180 + 5.70801 ∆rG' for R_ACOAD8f  (cytosol)

4754. log reactant concentration of M_ocdca_c
   5.70801 ∆rG' for R_LPLIPAL2E180 + 5.70801 ∆rG' for R_LPLIPAL2G180 + 5.70801 ∆rG' for R_FACOAE180 + 5.70801 ∆rG' for R_LPLIPAL2A180 + 5.70801 ∆rG' for R_APH180 -> 5.70801 ∆rG' for R_2AGPGAT180 + 5.70801 ∆rG' for R_2AGPEAT180  (cytosol)

4755. log reactant concentration of M_pg180_c
   5.70801 ∆rG' for R_2AGPGAT180 + 5.70801 ∆rG' for R_PGPP180 -> 5.70801 ∆rG' for R_LPLIPAL2ATG180 + 5.70801 ∆rG' for R_LPLIPAL2ATE180 + 5.70801 ∆rG' for R_PG180abcpp  (cytosol)

4756. log reactant concentration of M_apg180_c
   5.70801 ∆rG' for R_LPLIPAL2ATG180 + 5.70801 ∆rG' for R_LPLIPAL2ATE180 ->  (cytosol)

4757. log reactant concentration of M_2agpe180_p
   5.70801 ∆rG' for R_PLIPA1E180pp -> 5.70801 ∆rG' for R_2AGPE180tipp  (cytosol)

4758. log reactant concentration of M_2agpe180_c
   5.70801 ∆rG' for R_2AGPE180tipp -> 5.70801 ∆rG' for R_LPLIPAL2E180 + 5.70801 ∆rG' for R_2AGPEAT180 + 5.70801 ∆rG' for R_LPLIPAL2ATE180  (cytosol)

4759. log reactant concentration of M_2odecg3p_p
   5.70801 ∆rG' for R_PLIPA1A180pp -> 5.70801 ∆rG' for R_2AGPA180tipp  (cytosol)

4760. log reactant concentration of M_2odecg3p_c
   5.70801 ∆rG' for R_2AGPA180tipp -> 5.70801 ∆rG' for R_LPLIPAL2A180  (cytosol)

4761. log reactant concentration of M_1odecg3p_p
   5.70801 ∆rG' for R_PLIPA2A180pp -> 5.70801 ∆rG' for R_LPLIPAL1A180pp  (cytosol)

4762. log reactant concentration of M_2agpg180_p
   5.70801 ∆rG' for R_PLIPA1G180pp -> 5.70801 ∆rG' for R_2AGPG180tipp  (cytosol)

4763. log reactant concentration of M_2agpg180_c
   5.70801 ∆rG' for R_2AGPG180tipp -> 5.70801 ∆rG' for R_LPLIPAL2G180 + 5.70801 ∆rG' for R_2AGPGAT180 + 5.70801 ∆rG' for R_LPLIPAL2ATG180  (cytosol)

4764. log reactant concentration of M_1agpg180_p
   5.70801 ∆rG' for R_PLIPA2G180pp -> 5.70801 ∆rG' for R_LPLIPAL1G180pp  (cytosol)

4765. log reactant concentration of M_pgp181_c
   5.70801 ∆rG' for R_PGSA181 -> 5.70801 ∆rG' for R_PGP181abcpp + 5.70801 ∆rG' for R_PGPP181  (cytosol)

4766. log reactant concentration of M_pgp181_p
   5.70801 ∆rG' for R_PGP181abcpp -> 5.70801 ∆rG' for R_PGPP181pp  (cytosol)

4767. log reactant concentration of M_pg181_p
   5.70801 ∆rG' for R_CLPNH181pp + 5.70801 ∆rG' for R_PG181abcpp + 5.70801 ∆rG' for R_PGPP181pp -> 11.416 ∆rG' for R_CLPNS181pp + 5.70801 ∆rG' for R_PLIPA1G181pp + 5.70801 ∆rG' for R_PLIPA2G181pp  (cytosol)

4768. log reactant concentration of M_clpn181_p
   5.70801 ∆rG' for R_CLPNS181pp -> 5.70801 ∆rG' for R_CLPNH181pp  (cytosol)

4769. log reactant concentration of M_pa181_p
   5.70801 ∆rG' for R_PA181abcpp + 5.70801 ∆rG' for R_CLPNH181pp -> 5.70801 ∆rG' for R_PLIPA1A181pp + 5.70801 ∆rG' for R_PLIPA2A181pp + 5.70801 ∆rG' for R_PAPA181pp  (cytosol)

4770. log reactant concentration of M_12dgr181_p
   5.70801 ∆rG' for R_PAPA181pp + 5.70801 ∆rG' for R_PETNT181pp -> 5.70801 ∆rG' for R_12DGR181tipp  (cytosol)

4771. log reactant concentration of M_12dgr181_c
   5.70801 ∆rG' for R_PAPA181 + 5.70801 ∆rG' for R_12DGR181tipp -> 5.70801 ∆rG' for R_DAGK181  (cytosol)

4772. log reactant concentration of M_pa181_c
   5.70801 ∆rG' for R_CDAPPA181 + 5.70801 ∆rG' for R_DAGK181 -> 5.70801 ∆rG' for R_DASYN181 + 5.70801 ∆rG' for R_PA181abcpp + 5.70801 ∆rG' for R_PAPA181  (cytosol)

4773. log reactant concentration of M_cdpdodec11eg_c
   5.70801 ∆rG' for R_DASYN181 -> 5.70801 ∆rG' for R_CDAPPA181 + 5.70801 ∆rG' for R_PGSA181 + 5.70801 ∆rG' for R_PSSA181  (cytosol)

4774. log reactant concentration of M_ps181_c
   5.70801 ∆rG' for R_PSSA181 -> 5.70801 ∆rG' for R_PSD181  (cytosol)

4775. log reactant concentration of M_pe181_c
   5.70801 ∆rG' for R_2AGPEAT181 + 5.70801 ∆rG' for R_PSD181 -> 5.70801 ∆rG' for R_CFAS180E + 5.70801 ∆rG' for R_PE181abcpp  (cytosol)

4776. log reactant concentration of M_pe181_p
   5.70801 ∆rG' for R_PE181abcpp -> 5.70801 ∆rG' for R_PLIPA1E181pp + 5.70801 ∆rG' for R_PETNT181pp  (cytosol)

4777. log reactant concentration of M_ocdcea_p
   5.70801 ∆rG' for R_OCDCEAtexi + 5.70801 ∆rG' for R_PLIPA1E181pp + 5.70801 ∆rG' for R_PLIPA1G181pp + 5.70801 ∆rG' for R_PLIPA1A181pp + 5.70801 ∆rG' for R_LPLIPAL1G181pp + 5.70801 ∆rG' for R_PLIPA2G181pp + 5.70801 ∆rG' for R_PLIPA2A181pp + 5.70801 ∆rG' for R_LPLIPAL1A181pp -> 5.70801 ∆rG' for R_FACOAL181t2pp  (cytosol)